m-cresol degradation in an organism or community that the file does not name
Subsystem of MAGs_co_9042 (ParkinsonLab/ChickenGIT_modeling), a genome-scale metabolic model of an organism or community that the file does not name. It holds 10 reactions and 3 genes.

reaction | equation | compartment | EC | gene rule | PMID
rxn00958_c0: 4-Hydroxybenzaldehyde:NADP+ oxidoreductase | H2O + NADP + p-Hydroxybenzaldehyde ⇌ 2 H+ + NADPH + 4-Hydroxybenzoate | cytosol | 1.2.1.7 | MAGs_co_9042_fna3_25036_23774 | -
rxn01033_c0: benzaldehyde:NADP+ oxidoreductase | H2O + NADP + Benzaldehyde ⇌ 2 H+ + NADPH + Benzoate | cytosol | 1.2.1.7 | MAGs_co_9042_fna3_25036_23774 | -
rxn01902_c0: Phenylethylalcohol:NAD+ oxidoreductase | NAD + 2-phenylethanol ⇌ H+ + NADH + alpha-Tolualdehyde | cytosol | 1.1.1.1 | MAGs_co_9042_fna4_63018_61900 | -
rxn02996_c0: 4-Hydroxyphenylethanol:NAD+ oxidoreductase | NAD + Tyrosol ⇌ H+ + NADH + 4-Hydroxyphenylacetaldehyde | cytosol | 1.1.1.1 | MAGs_co_9042_fna4_63018_61900 | -
rxn03601_c0: p-Methylbenzaldehyde:NADP+ oxidoreductase | H2O + NADP + p-Tolualdehyde ⇌ 2 H+ + NADPH + Toluate | cytosol | 1.2.1.7 | MAGs_co_9042_fna3_25036_23774 or MAGs_co_9042_fna4_60698_59271 | -
rxn12782_c0: Benzaldehyde dehydrogenase | H2O + NAD + p-Tolualdehyde ⇌ 2 H+ + NADH + Toluate | cytosol | 1.2.1.7 | MAGs_co_9042_fna3_25036_23774 | -
rxn03934_c0: rxn03934 | H2O + NADP + o-Tolualdehyde ⇌ 2 H+ + NADPH + o-Toluate | cytosol | 1.2.1.7 | MAGs_co_9042_fna3_25036_23774 or MAGs_co_9042_fna4_60698_59271 | -
rxn03935_c0: rxn03935 | H2O + NADP + m-Tolualdehyde ⇌ 2 H+ + NADPH + m-toluate | cytosol | 1.2.1.7 | MAGs_co_9042_fna3_25036_23774 or MAGs_co_9042_fna4_60698_59271 | -
rxn12781_c0: Benzaldehyde dehydrogenase | H2O + NAD + m-Tolualdehyde ⇌ 2 H+ + NADH + m-toluate | cytosol | 1.2.1.7 | MAGs_co_9042_fna3_25036_23774 | -
rxn07481_c0: 3-hydroxybenzaldehyde:NADP+ oxidoreductase | H2O + NADP + 3-Hydroxybenzaldehyde ⇌ 2 H+ + NADPH + 3-Hydroxybenzoate | cytosol | 1.2.1.7 | MAGs_co_9042_fna3_25036_23774 | -